Pathway: Acarbose and validamycin biosynthesis - Clostridioides difficile CD196
KEGG pathway cdc00525
Organism: Clostridioides difficile CD196 (Prokaryotes > Bacteria > Clostridia > Clostridioides)
Derived from the reference map by orthology, which does not show that the pathway is active here.
Class: Metabolism > Biosynthesis of other secondary metabolites

[Reactions]
- D-Glucose 1-phosphate => dTDP-glucose. dTTP + D-Glucose 1-phosphate <=> Diphosphate + dTDP-glucose (R02328, EC 2.7.7.24). Catalysed by glucose-1-phosphate thymidylyltransferase: CD196_0237.
- dTDP-glucose => dTDP-4-oxo-6-deoxy-D-glucose. dTDP-glucose <=> dTDP-4-oxo-6-deoxy-D-glucose + H2O (R06513, EC 4.2.1.46). Catalysed by dTDP-glucose 4,6-dehydratase: CD196_0239.
